One subsystem of iYL1228 strain model KP9721, a genome-scale metabolic model of Klebsiella pneumoniae strain KP9721: 218 reactions and 21 genes (part 2 of 2).

reaction | equation | compartment | EC | gene rule | PMID
2-acyl-glycerophospho-glycerol acyltransferase (n-C16:0) | 2-Acyl-sn-glycero-3-phosphoglycerol (n-C16:0) + ATP C10H12N5O13P3 + Hexadecanoate (n-C16:0) => AMP C10H12N5O7P + Phosphatidylglycerol (dihexadecanoyl, n-C16:0) + Diphosphate | cytosol | - | aas [KPN_03245] | -
Lysophospholipase L2 (2-acylglycerophosphotidate, n-C16:1) | 2-hexadec-9-enoyl-sn-glycerol 3-phosphate + H2O => Glycerol 3-phosphate + 2 H+ + Hexadecenoate (n-C16:1) | cytosol | - | pldB [KPN_04321] | -
2-acyl-glycerophospho-ethanolamine acyltransferase (n-C16:1) | 2-Acyl-sn-glycero-3-phosphoethanolamine (n-C16:1) + ATP C10H12N5O13P3 + Hexadecenoate (n-C16:1) => AMP C10H12N5O7P + Phosphatidylethanolamine (dihexadec-9enoyl, n-C16:1) + Diphosphate | cytosol | - | aas [KPN_03245] | -
2-acyl-glycerophospho-glycerol acyltransferase (n-C16:1) | 2-Acyl-sn-glycero-3-phosphoglycerol (n-C16:1) + ATP C10H12N5O13P3 + Hexadecenoate (n-C16:1) => AMP C10H12N5O7P + Phosphatidylglycerol (dihexadec-9-enoyl, n-C16:1) + Diphosphate | cytosol | - | aas [KPN_03245] | -
Lysophospholipase L2 (2-acylglycerophosphotidate, n-C18:0) | 2-octadecanoyl-sn-glycerol 3-phosphate + H2O => Glycerol 3-phosphate + 2 H+ + Octadecanoate (n-C18:0) | cytosol | 3.1.1.5 | pldB [KPN_04321] | -
2-acyl-glycerophospho-ethanolamine acyltransferase (n-C18:0) | 2-Acyl-sn-glycero-3-phosphoethanolamine (n-C18:0) + ATP C10H12N5O13P3 + Octadecanoate (n-C18:0) => AMP C10H12N5O7P + Phosphatidylethanolamine (dioctadecanoyl, n-C18:0) + Diphosphate | cytosol | 2.3.1.40 | aas [KPN_03245] | -
2-acyl-glycerophospho-glycerol acyltransferase (n-C18:0) | 2-Acyl-sn-glycero-3-phosphoglycerol (n-C18:0) + ATP C10H12N5O13P3 + Octadecanoate (n-C18:0) => AMP C10H12N5O7P + Phosphatidylglycerol (dioctadecanoyl, n-C18:0) + Diphosphate | cytosol | - | aas [KPN_03245] | -
Lysophospholipase L2 (2-acylglycerophosphotidate, n-C18:1) | 2-octadec-11-enoyl-sn-glycerol 3-phosphate + H2O => Glycerol 3-phosphate + 2 H+ + Octadecenoate (n-C18:1) | cytosol | - | pldB [KPN_04321] | -
2-acyl-glycerophospho-ethanolamine acyltransferase (n-C18:1) | 2-Acyl-sn-glycero-3-phosphoethanolamine (n-C18:1) + ATP C10H12N5O13P3 + Octadecenoate (n-C18:1) => AMP C10H12N5O7P + Phosphatidylethanolamine (dioctadec-11-enoyl, n-C18:1) + Diphosphate | cytosol | - | aas [KPN_03245] | -
2-acyl-glycerophospho-glycerol acyltransferase (n-C18:1) | 2-Acyl-sn-glycero-3-phosphoglycerol (n-C18:1) + ATP C10H12N5O13P3 + Octadecenoate (n-C18:1) => AMP C10H12N5O7P + Phosphatidylglycerol (dioctadec-11-enoyl, n-C18:1) + Diphosphate | cytosol | - | aas [KPN_03245] | -
Lysophospholipase L2 (2-acylglycerophosphoethanolamine, n-C12:0) | 2-Acyl-sn-glycero-3-phosphoethanolamine (n-C12:0) + H2O => Dodecanoate (n-C12:0) + Sn-Glycero-3-phosphoethanolamine + H+ | cytosol | - | pldB [KPN_04321] | -
Lysophospholipase L2 (2-acylglycerophosphoethanolamine, n-C14:0) | 2-Acyl-sn-glycero-3-phosphoethanolamine (n-C14:0) + H2O => Sn-Glycero-3-phosphoethanolamine + H+ + Tetradecanoate (n-C14:0) | cytosol | - | pldB [KPN_04321] | -
Lysophospholipase L2 (2-acylglycerophosphoethanolamine, n-C14:1) | 2-Acyl-sn-glycero-3-phosphoethanolamine (n-C14:1) + H2O => Sn-Glycero-3-phosphoethanolamine + H+ + Tetradecenoate (n-C14:1) | cytosol | - | pldB [KPN_04321] | -
Lysophospholipase L2 (2-acylglycerophosphoethanolamine, n-C16:0) | 2-Acyl-sn-glycero-3-phosphoethanolamine (n-C16:0) + H2O => Sn-Glycero-3-phosphoethanolamine + H+ + Hexadecanoate (n-C16:0) | cytosol | 3.1.1.5 | pldB [KPN_04321] | -
Lysophospholipase L2 (2-acylglycerophosphoethanolamine, n-C16:1) | 2-Acyl-sn-glycero-3-phosphoethanolamine (n-C16:1) + H2O => Sn-Glycero-3-phosphoethanolamine + H+ + Hexadecenoate (n-C16:1) | cytosol | - | pldB [KPN_04321] | -
Lysophospholipase L2 (2-acylglycerophosphoethanolamine, n-C18:0) | 2-Acyl-sn-glycero-3-phosphoethanolamine (n-C18:0) + H2O => Sn-Glycero-3-phosphoethanolamine + H+ + Octadecanoate (n-C18:0) | cytosol | 3.1.1.5 | pldB [KPN_04321] | -
Lysophospholipase L2 (2-acylglycerophosphoethanolamine, n-C18:1) | 2-Acyl-sn-glycero-3-phosphoethanolamine (n-C18:1) + H2O => Sn-Glycero-3-phosphoethanolamine + H+ + Octadecenoate (n-C18:1) | cytosol | - | pldB [KPN_04321] | -
Lysophospholipase L2 (2-acylglycerophosphoglycerol, n-C12:0) | 2-Acyl-sn-glycero-3-phosphoglycerol (n-C12:0) + H2O => Dodecanoate (n-C12:0) + Glycerophosphoglycerol + H+ | cytosol | - | pldB [KPN_04321] | -
Lysophospholipase L2 (2-acylglycerophosphoglycerol, n-C14:0) | 2-Acyl-sn-glycero-3-phosphoglycerol (n-C14:0) + H2O => Glycerophosphoglycerol + H+ + Tetradecanoate (n-C14:0) | cytosol | - | pldB [KPN_04321] | -
Lysophospholipase L2 (2-acylglycerophosphoglycerol, n-C14:1) | 2-Acyl-sn-glycero-3-phosphoglycerol (n-C14:1) + H2O => Glycerophosphoglycerol + H+ + Tetradecenoate (n-C14:1) | cytosol | - | pldB [KPN_04321] | -
Lysophospholipase L2 (2-acylglycerophosphoglycerol, n-C16:0) | 2-Acyl-sn-glycero-3-phosphoglycerol (n-C16:0) + H2O => Glycerophosphoglycerol + H+ + Hexadecanoate (n-C16:0) | cytosol | - | pldB [KPN_04321] | -
Lysophospholipase L2 (2-acylglycerophosphoglycerol, n-C16:1) | 2-Acyl-sn-glycero-3-phosphoglycerol (n-C16:1) + H2O => Glycerophosphoglycerol + H+ + Hexadecenoate (n-C16:1) | cytosol | - | pldB [KPN_04321] | -
Lysophospholipase L2 (2-acylglycerophosphoglycerol, n-C18:0) | 2-Acyl-sn-glycero-3-phosphoglycerol (n-C18:0) + H2O => Glycerophosphoglycerol + H+ + Octadecanoate (n-C18:0) | cytosol | - | pldB [KPN_04321] | -
Lysophospholipase L2 (2-acylglycerophosphoglycerol, n-C18:1) | 2-Acyl-sn-glycero-3-phosphoglycerol (n-C18:1) + H2O => Glycerophosphoglycerol + H+ + Octadecenoate (n-C18:1) | cytosol | - | pldB [KPN_04321] | -
Phosphatidate phosphatase (periplasmic, n-C12:0) | H2O + 1,2-didodecanoyl-sn-glycerol 3-phosphate => 1,2-Diacyl-sn-glycerol (didodecanoyl, n-C12:0) + Phosphate | periplasm | - | pgpB [KPN_01274] | -
Phosphatidate phosphatase (periplasmic, n-C14:0) | H2O + 1,2-ditetradecanoyl-sn-glycerol 3-phosphate => 1,2-Diacyl-sn-glycerol (ditetradecanoyl, n-C14:0) + Phosphate | periplasm | - | pgpB [KPN_01274] | -
Phosphatidate phosphatase (periplasmic, n-C14:1) | H2O + 1,2-ditetradec-7-enoyl-sn-glycerol 3-phosphate => 1,2-Diacyl-sn-glycerol (ditetradec-7-enoyl, n-C14:1) + Phosphate | periplasm | - | pgpB [KPN_01274] | -
Phosphatidate phosphatase (periplasmic, n-C16:0) | H2O + 1,2-dihexadecanoyl-sn-glycerol 3-phosphate => 1,2-Diacyl-sn-glycerol (dihexadecanoyl, n-C16:0) + Phosphate | periplasm | 3.1.3.4 | pgpB [KPN_01274] | -
Phosphatidate phosphatase (periplasmic, n-C16:1) | H2O + 1,2-dihexadec-9-enoyl-sn-glycerol 3-phosphate => 1,2-Diacyl-sn-glycerol (dihexadec-9-enoyl, n-C16:1) + Phosphate | periplasm | - | pgpB [KPN_01274] | -
Phosphatidate phosphatase (periplasmic, n-C18:0) | H2O + 1,2-dioctadecanoyl-sn-glycerol 3-phosphate => 1,2-Diacyl-sn-glycerol (dioctadecanoyl, n-C18:0) + Phosphate | periplasm | - | pgpB [KPN_01274] | -
Phosphatidate phosphatase (periplasmic, n-C18:1) | H2O + 1,2-dioctadec-11-enoyl-sn-glycerol 3-phosphate => 1,2-Diacyl-sn-glycerol (dioctadec-11-enoyl, n-C18:1) + Phosphate | periplasm | - | pgpB [KPN_01274] | -
Phosphatidylglycerol phosphate phosphatase (periplasm, n-C14:0) | H2O + Phosphatidylglycerophosphate (didodecanoyl, n-C12:0) => Phosphatidylglycerol (didodecanoyl, n-C12:0) + Phosphate | periplasm | 3.1.3.27 | pgpA [KPN_00370] or pgpB [KPN_01274] | -
Cardiolipin synthase (periplasmic, n-C12:0) | 2 Phosphatidylglycerol (didodecanoyl, n-C12:0) <=> Cardiolipin (tetradodecanoyl, n-C12:0) + Glycerol | periplasm | - | ybhO [KPN_00817] or cls [KPN_02190] | -
Cardiolipin synthase (periplasmic, n-C14:0) | 2 Phosphatidylglycerol (ditetradecanoyl, n-C14:0) <=> Cardiolipin (tetratetradecanoyl, n-C14:0) + Glycerol | periplasm | - | ybhO [KPN_00817] or cls [KPN_02190] | -
Cardiolipin synthase (periplasmic, n-C14:1) | 2 Phosphatidylglycerol (ditetradec-7-enoyl, n-C14:1) <=> Cardiolipin (tetratetradec-7-enoyl, n-C14:1) + Glycerol | periplasm | - | ybhO [KPN_00817] or cls [KPN_02190] | -
Cardiolipin synthase (periplasmic, n-C16:0) | 2 Phosphatidylglycerol (dihexadecanoyl, n-C16:0) <=> Cardiolipin (tetrahexadecanoyl, n-C16:0) + Glycerol | periplasm | - | ybhO [KPN_00817] or cls [KPN_02190] | -
Cardiolipin synthase (periplasmic, n-C16:1) | 2 Phosphatidylglycerol (dihexadec-9-enoyl, n-C16:1) <=> Cardiolipin (tetrahexadec-9-enoyl, n-C16:1) + Glycerol | periplasm | - | ybhO [KPN_00817] or cls [KPN_02190] | -
Cardiolipin synthase (periplasmic, n-C18:0) | 2 Phosphatidylglycerol (dioctadecanoyl, n-C18:0) <=> Cardiolipin (tetraoctadecanoyl, n-C18:0) + Glycerol | periplasm | - | ybhO [KPN_00817] or cls [KPN_02190] | -
Cardiolipin synthase (periplasmic, n-C18:1) | 2 Phosphatidylglycerol (dioctadec-11-enoyl, n-C18:1) <=> Cardiolipin (tetraoctadec-11-enoyl, n-C18:1) + Glycerol | periplasm | - | cls [KPN_02190] or ybhO [KPN_00817] | -
Phospholipase A1 (phosphatidylglycerol, n-C12:0) (periplasm) | H2O + Phosphatidylglycerol (didodecanoyl, n-C12:0) => 2-Acyl-sn-glycero-3-phosphoglycerol (n-C12:0) + Dodecanoate (n-C12:0) + H+ | periplasm | - | pldA [KPN_04316] | -
Phospholipase A2 (phosphatidylglycerol, n-C12:0) (periplasm) | H2O + Phosphatidylglycerol (didodecanoyl, n-C12:0) => 1-Acyl-sn-glycero-3-phosphoglycerol (n-C12:0) + Dodecanoate (n-C12:0) + H+ | periplasm | - | pldA [KPN_04316] | -
Lysophospholipase L1 (2-acylglycerophosphoglycerol, n-C12:0) (periplasm) | 1-Acyl-sn-glycero-3-phosphoglycerol (n-C12:0) + H2O => Dodecanoate (n-C12:0) + Glycerophosphoglycerol + H+ | periplasm | - | tesA [KPN_00472] | -
Glycerophosphodiester phosphodiesterase (Glycerophosphoglycerol) | Glycerophosphoglycerol + H2O => Glycerol 3-phosphate + Glycerol + H+ | periplasm | 3.1.4.46 | glpQ [KPN_02645] | -
Phosphatidylglycerol phosphate phosphatase (periplasm, n-C14:0) | H2O + Phosphatidylglycerophosphate (ditetradecanoyl, n-C14:0) => Phosphatidylglycerol (ditetradecanoyl, n-C14:0) + Phosphate | periplasm | - | pgpB [KPN_01274] or pgpA [KPN_00370] | -
Phospholipase A1 (phosphatidylglycerol, n-C14:0) (periplasm) | H2O + Phosphatidylglycerol (ditetradecanoyl, n-C14:0) => 2-Acyl-sn-glycero-3-phosphoglycerol (n-C14:0) + H+ + Tetradecanoate (n-C14:0) | periplasm | - | pldA [KPN_04316] | -
Phospholipase A2 (phosphatidylglycerol, n-C14:0) (periplasm) | H2O + Phosphatidylglycerol (ditetradecanoyl, n-C14:0) => 1-Acyl-sn-glycero-3-phosphoglycerol (n-C14:0) + H+ + Tetradecanoate (n-C14:0) | periplasm | - | pldA [KPN_04316] | -
Lysophospholipase L1 (2-acylglycerophosphoglycerol, n-C14:0) (periplasm) | 1-Acyl-sn-glycero-3-phosphoglycerol (n-C14:0) + H2O => Glycerophosphoglycerol + H+ + Tetradecanoate (n-C14:0) | periplasm | - | tesA [KPN_00472] | -
Phosphatidylglycerol phosphate phosphatase (periplasm, n-C14:1) | H2O + Phosphatidylglycerophosphate (ditetradec-7-enoyl, n-C14:1) => Phosphatidylglycerol (ditetradec-7-enoyl, n-C14:1) + Phosphate | periplasm | - | pgpB [KPN_01274] or pgpA [KPN_00370] | -
Phospholipase A1 (phosphatidylglycerol, n-C14:1) (periplasm) | H2O + Phosphatidylglycerol (ditetradec-7-enoyl, n-C14:1) => 2-Acyl-sn-glycero-3-phosphoglycerol (n-C14:1) + H+ + Tetradecenoate (n-C14:1) | periplasm | - | pldA [KPN_04316] | -
Phospholipase A2 (phosphatidylglycerol, n-C14:1) (periplasm) | H2O + Phosphatidylglycerol (ditetradec-7-enoyl, n-C14:1) => 1-Acyl-sn-glycero-3-phosphoglycerol (n-C14:1) + H+ + Tetradecenoate (n-C14:1) | periplasm | - | pldA [KPN_04316] | -
Lysophospholipase L1 (2-acylglycerophosphoglycerol, n-C14:1) (periplasm) | 1-Acyl-sn-glycero-3-phosphoglycerol (n-C14:1) + H2O => Glycerophosphoglycerol + H+ + Tetradecenoate (n-C14:1) | periplasm | - | tesA [KPN_00472] | -
Phosphatidylglycerol phosphate phosphatase (periplasm, n-C16:0) | H2O + Phosphatidylglycerophosphate (dihexadecanoyl, n-C16:0) => Phosphatidylglycerol (dihexadecanoyl, n-C16:0) + Phosphate | periplasm | 3.1.3.27 | pgpA [KPN_00370] or pgpB [KPN_01274] | -
Phospholipase A1 (phosphatidylglycerol, n-C16:0) (periplasm) | H2O + Phosphatidylglycerol (dihexadecanoyl, n-C16:0) => 2-Acyl-sn-glycero-3-phosphoglycerol (n-C16:0) + H+ + Hexadecanoate (n-C16:0) | periplasm | - | pldA [KPN_04316] | -
Phospholipase A2 (phosphatidylglycerol, n-C16:0) (periplasm) | H2O + Phosphatidylglycerol (dihexadecanoyl, n-C16:0) => 1-Acyl-sn-glycero-3-phosphoglycerol (n-C16:0) + H+ + Hexadecanoate (n-C16:0) | periplasm | - | pldA [KPN_04316] | -
Lysophospholipase L1 (2-acylglycerophosphoglycerol, n-C16:0) (periplasm) | 1-Acyl-sn-glycero-3-phosphoglycerol (n-C16:0) + H2O => Glycerophosphoglycerol + H+ + Hexadecanoate (n-C16:0) | periplasm | - | tesA [KPN_00472] | -
Phosphatidylglycerol phosphate phosphatase (periplasm, n-C16:1) | H2O + Phosphatidylglycerophosphate (dihexadec-9-enoyl, n-C16:1) => Phosphatidylglycerol (dihexadec-9-enoyl, n-C16:1) + Phosphate | periplasm | 3.1.3.27 | pgpB [KPN_01274] or pgpA [KPN_00370] | -
Phospholipase A1 (phosphatidylglycerol, n-C16:1) (periplasm) | H2O + Phosphatidylglycerol (dihexadec-9-enoyl, n-C16:1) => 2-Acyl-sn-glycero-3-phosphoglycerol (n-C16:1) + H+ + Hexadecenoate (n-C16:1) | periplasm | - | pldA [KPN_04316] | -
Phospholipase A2 (phosphatidylglycerol, n-C16:1) (periplasm) | H2O + Phosphatidylglycerol (dihexadec-9-enoyl, n-C16:1) => 1-Acyl-sn-glycero-3-phosphoglycerol (n-C16:1) + H+ + Hexadecenoate (n-C16:1) | periplasm | - | pldA [KPN_04316] | -
Lysophospholipase L1 (2-acylglycerophosphoglycerol, n-C16:1) (periplasm) | 1-Acyl-sn-glycero-3-phosphoglycerol (n-C16:1) + H2O => Glycerophosphoglycerol + H+ + Hexadecenoate (n-C16:1) | periplasm | - | tesA [KPN_00472] | -
Phosphatidylglycerol phosphate phosphatase (periplasm, n-C18:0) | H2O + Phosphatidylglycerophosphate (dioctadecanoyl, n-C18:0) => Phosphatidylglycerol (dioctadecanoyl, n-C18:0) + Phosphate | periplasm | 3.1.3.27 | pgpA [KPN_00370] or pgpB [KPN_01274] | -
Phospholipase A1 (phosphatidylglycerol, n-C18:0) (periplasm) | H2O + Phosphatidylglycerol (dioctadecanoyl, n-C18:0) => 2-Acyl-sn-glycero-3-phosphoglycerol (n-C18:0) + H+ + Octadecanoate (n-C18:0) | periplasm | - | pldA [KPN_04316] | -
Phospholipase A2 (phosphatidylglycerol, n-C18:0) (periplasm) | H2O + Phosphatidylglycerol (dioctadecanoyl, n-C18:0) => 1-Acyl-sn-glycero-3-phosphoglycerol (n-C18:0) + H+ + Octadecanoate (n-C18:0) | periplasm | - | pldA [KPN_04316] | -
Lysophospholipase L1 (2-acylglycerophosphoglycerol, n-C18:0) (periplasm) | 1-Acyl-sn-glycero-3-phosphoglycerol (n-C18:0) + H2O => Glycerophosphoglycerol + H+ + Octadecanoate (n-C18:0) | periplasm | - | tesA [KPN_00472] | -
Phosphatidylglycerol phosphate phosphatase (periplasm, n-C18:1) | H2O + Phosphatidylglycerophosphate (dioctadec-11-enoyl, n-C18:1) => Phosphatidylglycerol (dioctadec-11-enoyl, n-C18:1) + Phosphate | periplasm | 3.1.3.27 | pgpA [KPN_00370] or pgpB [KPN_01274] | -
Phospholipase A1 (phosphatidylglycerol, n-C18:1) (periplasm) | H2O + Phosphatidylglycerol (dioctadec-11-enoyl, n-C18:1) => 2-Acyl-sn-glycero-3-phosphoglycerol (n-C18:1) + H+ + Octadecenoate (n-C18:1) | periplasm | - | pldA [KPN_04316] | -
Phospholipase A2 (phosphatidylglycerol, n-C18:1) (periplasm) | H2O + Phosphatidylglycerol (dioctadec-11-enoyl, n-C18:1) => 1-Acyl-sn-glycero-3-phosphoglycerol (n-C18:1) + H+ + Octadecenoate (n-C18:1) | periplasm | - | pldA [KPN_04316] | -
Lysophospholipase L1 (2-acylglycerophosphoglycerol, n-C18:1) (periplasm) | 1-Acyl-sn-glycero-3-phosphoglycerol (n-C18:1) + H2O => Glycerophosphoglycerol + H+ + Octadecenoate (n-C18:1) | periplasm | - | tesA [KPN_00472] | -
Phospholipase A1 (phosphatidate, n-C12:0) (periplasm) | H2O + 1,2-didodecanoyl-sn-glycerol 3-phosphate => 2-dodecanoyl-sn-glycerol 3-phosphate + Dodecanoate (n-C12:0) | periplasm | 3.1.1.32 | pldA [KPN_04316] | -
Phospholipase A1 (phosphatidate, n-C14:0) (periplasm) | H2O + 1,2-ditetradecanoyl-sn-glycerol 3-phosphate => 2-tetradecanoyl-sn-glycerol 3-phosphate + Tetradecanoate (n-C14:0) | periplasm | 3.1.1.32 | pldA [KPN_04316] | -
Phospholipase A1 (phosphatidate, n-C14:1) (periplasm) | H2O + 1,2-ditetradec-7-enoyl-sn-glycerol 3-phosphate => 2-tetradec-7-enoyl-sn-glycerol 3-phosphate + Tetradecenoate (n-C14:1) | periplasm | 3.1.1.32 | pldA [KPN_04316] | -
Phospholipase A1 (phosphatidate, n-C16:0) (periplasm) | H2O + 1,2-dihexadecanoyl-sn-glycerol 3-phosphate => 2-hexadecanoyl-sn-glycerol 3-phosphate + Hexadecanoate (n-C16:0) | periplasm | 3.1.1.32 | pldA [KPN_04316] | -
Phospholipase A1 (phosphatidate, n-C16:1) (periplasm) | H2O + 1,2-dihexadec-9-enoyl-sn-glycerol 3-phosphate => 2-hexadec-9-enoyl-sn-glycerol 3-phosphate + Hexadecenoate (n-C16:1) | periplasm | - | pldA [KPN_04316] | -
Phospholipase A1 (phosphatidate, n-C18:0) (periplasm) | H2O + 1,2-dioctadecanoyl-sn-glycerol 3-phosphate => 2-octadecanoyl-sn-glycerol 3-phosphate + Octadecanoate (n-C18:0) | periplasm | 3.1.1.32 | pldA [KPN_04316] | -
Phospholipase A1 (phosphatidate, n-C18:1) (periplasm) | H2O + 1,2-dioctadec-11-enoyl-sn-glycerol 3-phosphate => 2-octadec-11-enoyl-sn-glycerol 3-phosphate + Octadecenoate (n-C18:1) | periplasm | - | pldA [KPN_04316] | -
Phospholipase A1 (phosphatidylethanolamine, n-C12:0) (periplasm) | H2O + Phosphatidylethanolamine (didodecanoyl, n-C12:0) => 2-Acyl-sn-glycero-3-phosphoethanolamine (n-C12:0) + Dodecanoate (n-C12:0) + H+ | periplasm | - | pldA [KPN_04316] | -
Phospholipase A1 (phosphatidylethanolamine, n-C14:0) (periplasm) | H2O + Phosphatidylethanolamine (ditetradecanoyl, n-C14:0) => 2-Acyl-sn-glycero-3-phosphoethanolamine (n-C14:0) + H+ + Tetradecanoate (n-C14:0) | periplasm | - | pldA [KPN_04316] | -
Phospholipase A1 (phosphatidylethanolamine, n-C14:1) (periplasm) | H2O + Phosphatidylethanolamine (ditetradec-7-enoyl, n-C14:1) => 2-Acyl-sn-glycero-3-phosphoethanolamine (n-C14:1) + H+ + Tetradecenoate (n-C14:1) | periplasm | - | pldA [KPN_04316] | -
Phospholipase A1 (phosphatidylethanolamine, n-C16:0) (periplasm) | H2O + Phosphatidylethanolamine (dihexadecanoyl, n-C16:0) => 2-Acyl-sn-glycero-3-phosphoethanolamine (n-C16:0) + H+ + Hexadecanoate (n-C16:0) | periplasm | 3.1.1.32 | pldA [KPN_04316] | -
Phospholipase A1 (phosphatidylethanolamine, n-C16:1) (periplasm) | H2O + Phosphatidylethanolamine (dihexadec-9enoyl, n-C16:1) => 2-Acyl-sn-glycero-3-phosphoethanolamine (n-C16:1) + H+ + Hexadecenoate (n-C16:1) | periplasm | - | pldA [KPN_04316] | -
Phospholipase A1 (phosphatidylethanolamine, n-C18:0) (periplasm) | H2O + Phosphatidylethanolamine (dioctadecanoyl, n-C18:0) => 2-Acyl-sn-glycero-3-phosphoethanolamine (n-C18:0) + H+ + Octadecanoate (n-C18:0) | periplasm | 3.1.1.32 | pldA [KPN_04316] | -
Phospholipase A1 (phosphatidylethanolamine, n-C18:1) (periplasm) | H2O + Phosphatidylethanolamine (dioctadec-11-enoyl, n-C18:1) => 2-Acyl-sn-glycero-3-phosphoethanolamine (n-C18:1) + H+ + Octadecenoate (n-C18:1) | periplasm | - | pldA [KPN_04316] | -
Phospholipase A2 (phosphatidate, n-C12:0) (periplasm) | H2O + 1,2-didodecanoyl-sn-glycerol 3-phosphate => 1-dodecanoyl-sn-glycerol 3-phosphate + Dodecanoate (n-C12:0) + H+ | periplasm | 3.1.1.4 | pldA [KPN_04316] | -
Lysophospholipase L1 (2-acylglycerophosphotidate, n-C12:0) (periplasm) | 1-dodecanoyl-sn-glycerol 3-phosphate + H2O => Dodecanoate (n-C12:0) + Glycerol 3-phosphate + H+ | periplasm | 3.1.1.5 | tesA [KPN_00472] | -
Phospholipase A2 (phosphatidate, n-C14:0) (periplasm) | H2O + 1,2-ditetradecanoyl-sn-glycerol 3-phosphate => 1-tetradecanoyl-sn-glycerol 3-phosphate + H+ + Tetradecanoate (n-C14:0) | periplasm | 3.1.1.4 | pldA [KPN_04316] | -
Lysophospholipase L1 (2-acylglycerophosphotidate, n-C14:0) (periplasm) | 1-tetradecanoyl-sn-glycerol 3-phosphate + H2O => Glycerol 3-phosphate + H+ + Tetradecanoate (n-C14:0) | periplasm | 3.1.1.5 | tesA [KPN_00472] | -
Phospholipase A2 (phosphatidate, n-C14:1) (periplasm) | H2O + 1,2-ditetradec-7-enoyl-sn-glycerol 3-phosphate => 1-tetradec-7-enoyl-sn-glycerol 3-phosphate + H+ + Tetradecenoate (n-C14:1) | periplasm | 3.1.1.4 | pldA [KPN_04316] | -
Lysophospholipase L1 (2-acylglycerophosphotidate, n-C14:1) (periplasm) | 1-tetradec-7-enoyl-sn-glycerol 3-phosphate + H2O => Glycerol 3-phosphate + H+ + Tetradecenoate (n-C14:1) | periplasm | 3.1.1.5 | tesA [KPN_00472] | -
Phospholipase A2 (phosphatidate, n-C16:0) (periplasm) | H2O + 1,2-dihexadecanoyl-sn-glycerol 3-phosphate => 1-hexadecanoyl-sn-glycerol 3-phosphate + H+ + Hexadecanoate (n-C16:0) | periplasm | 3.1.1.4 | pldA [KPN_04316] | -
Lysophospholipase L1 (2-acylglycerophosphotidate, n-C16:0) (periplasm) | 1-hexadecanoyl-sn-glycerol 3-phosphate + H2O => Glycerol 3-phosphate + H+ + Hexadecanoate (n-C16:0) | periplasm | 3.1.1.5 | tesA [KPN_00472] | -
Phospholipase A2 (phosphatidate, n-C18:0) (periplasm) | H2O + 1,2-dioctadecanoyl-sn-glycerol 3-phosphate => 1-octadecanoyl-sn-glycerol 3-phosphate + H+ + Octadecanoate (n-C18:0) | periplasm | 3.1.1.4 | pldA [KPN_04316] | -
Lysophospholipase L1 (2-acylglycerophosphotidate, n-C18:0) (periplasm) | 1-octadecanoyl-sn-glycerol 3-phosphate + H2O => Glycerol 3-phosphate + H+ + Octadecanoate (n-C18:0) | periplasm | 3.1.1.5 | tesA [KPN_00472] | -
Phospholipase A2 (phosphatidate, n-C18:1) (periplasm) | H2O + 1,2-dioctadec-11-enoyl-sn-glycerol 3-phosphate => 1-octadec-11-enoyl-sn-glycerol 3-phosphate + H+ + Octadecenoate (n-C18:1) | periplasm | - | pldA [KPN_04316] | -
Lysophospholipase L1 (2-acylglycerophosphotidate, n-C18:1) (periplasm) | 1-octadec-11-enoyl-sn-glycerol 3-phosphate + H2O => Glycerol 3-phosphate + H+ + Octadecenoate (n-C18:1) | periplasm | - | tesA [KPN_00472] | -
Phospholipase A2 (phosphatidylethanolamine, n-C12:0) (periplasm) | H2O + Phosphatidylethanolamine (didodecanoyl, n-C12:0) => 1-Acyl-sn-glycero-3-phosphoethanolamine (n-C12:0) + Dodecanoate (n-C12:0) + H+ | periplasm | - | pldA [KPN_04316] | -
Lysophospholipase L1 (2-acylglycerophosphoethanolamine, n-C12:0) (periplasm) | 1-Acyl-sn-glycero-3-phosphoethanolamine (n-C12:0) + H2O => Dodecanoate (n-C12:0) + Sn-Glycero-3-phosphoethanolamine + H+ | periplasm | - | tesA [KPN_00472] | -
Glycerophosphodiester phosphodiesterase (Glycerophosphoethanolamine) | Sn-Glycero-3-phosphoethanolamine + H2O => Ethanolamine + Glycerol 3-phosphate + H+ | periplasm | 3.1.4.2, 3.1.4.46 | glpQ [KPN_02645] | -
Phospholipase A2 (phosphatidylethanolamine, n-C14:0) (periplasm) | H2O + Phosphatidylethanolamine (ditetradecanoyl, n-C14:0) => 1-Acyl-sn-glycero-3-phosphoethanolamine (n-C14:0) + H+ + Tetradecanoate (n-C14:0) | periplasm | - | pldA [KPN_04316] | -
Lysophospholipase L1 (2-acylglycerophosphoethanolamine, n-C14:0) (periplasm) | 1-Acyl-sn-glycero-3-phosphoethanolamine (n-C14:0) + H2O => Sn-Glycero-3-phosphoethanolamine + H+ + Tetradecanoate (n-C14:0) | periplasm | - | tesA [KPN_00472] | -
Phospholipase A2 (phosphatidylethanolamine, n-C14:1) (periplasm) | H2O + Phosphatidylethanolamine (ditetradec-7-enoyl, n-C14:1) => 1-Acyl-sn-glycero-3-phosphoethanolamine (n-C14:1) + H+ + Tetradecenoate (n-C14:1) | periplasm | - | pldA [KPN_04316] | -
Lysophospholipase L1 (2-acylglycerophosphoethanolamine, n-C14:1) (periplasm) | 1-Acyl-sn-glycero-3-phosphoethanolamine (n-C14:1) + H2O => Sn-Glycero-3-phosphoethanolamine + H+ + Tetradecenoate (n-C14:1) | periplasm | - | tesA [KPN_00472] | -
Phospholipase A2 (phosphatidylethanolamine, n-C16:0) (periplasm) | H2O + Phosphatidylethanolamine (dihexadecanoyl, n-C16:0) => 1-Acyl-sn-glycero-3-phosphoethanolamine (n-C16:0) + H+ + Hexadecanoate (n-C16:0) | periplasm | - | pldA [KPN_04316] | -
Lysophospholipase L1 (2-acylglycerophosphoethanolamine, n-C16:0) (periplasm) | 1-Acyl-sn-glycero-3-phosphoethanolamine (n-C16:0) + H2O => Sn-Glycero-3-phosphoethanolamine + H+ + Hexadecanoate (n-C16:0) | periplasm | - | tesA [KPN_00472] | -
Phospholipase A2 (phosphatidylethanolamine, n-C16:1) (periplasm) | H2O + Phosphatidylethanolamine (dihexadec-9enoyl, n-C16:1) => 1-Acyl-sn-glycero-3-phosphoethanolamine (n-C16:1) + H+ + Hexadecenoate (n-C16:1) | periplasm | - | pldA [KPN_04316] | -
Lysophospholipase L1 (2-acylglycerophosphoethanolamine, n-C16:1) (periplasm) | 1-Acyl-sn-glycero-3-phosphoethanolamine (n-C16:1) + H2O => Sn-Glycero-3-phosphoethanolamine + H+ + Hexadecenoate (n-C16:1) | periplasm | - | tesA [KPN_00472] | -
Phospholipase A2 (phosphatidylethanolamine, n-C18:0) (periplasm) | H2O + Phosphatidylethanolamine (dioctadecanoyl, n-C18:0) => 1-Acyl-sn-glycero-3-phosphoethanolamine (n-C18:0) + H+ + Octadecanoate (n-C18:0) | periplasm | - | pldA [KPN_04316] | -
Lysophospholipase L1 (2-acylglycerophosphoethanolamine, n-C18:0) (periplasm) | 1-Acyl-sn-glycero-3-phosphoethanolamine (n-C18:0) + H2O => Sn-Glycero-3-phosphoethanolamine + H+ + Octadecanoate (n-C18:0) | periplasm | - | tesA [KPN_00472] | -
Phospholipase A2 (phosphatidylethanolamine, n-C18:1) (periplasm) | H2O + Phosphatidylethanolamine (dioctadec-11-enoyl, n-C18:1) => 1-Acyl-sn-glycero-3-phosphoethanolamine (n-C18:1) + H+ + Octadecenoate (n-C18:1) | periplasm | - | pldA [KPN_04316] | -
Lysophospholipase L1 (2-acylglycerophosphoethanolamine, n-C18:1) (periplasm) | 1-Acyl-sn-glycero-3-phosphoethanolamine (n-C18:1) + H2O => Sn-Glycero-3-phosphoethanolamine + H+ + Octadecenoate (n-C18:1) | periplasm | - | tesA [KPN_00472] | -

Subsystem: Glycerophospholipid Metabolism